Tryptophan metabolism in Homo sapiens
Subsystem of MDAMB_231 (SysBioChalmers/EnzymeConstrained_humanModels), a genome-scale metabolic model of Homo sapiens. It holds 8 reactions and 17 genes.

- crotonyl-CoA + H2O → (S)-3-hydroxybutyryl-CoA in the mitochondria. HMR_3164 (EC 4.2.1.17), encoded by HADHA and EHHADH and ECHS1. PMID 1735445, 8012501, 8188243, 13295248.
- (S)-3-hydroxybutyryl-CoA + NAD+ → acetoacetyl-CoA + H+ + NADH in the mitochondria. HMR_3166 (EC 1.1.1.35, 1.1.1.211), encoded by HSD17B10 and HADHA and HADH. PMID 10231530, 10329704, 1651711, 1735445, 6773478, 7150615, 8188243, 8687463, 9553139.
- acetoacetyl-CoA + CoA ⇌ 2 acetyl-CoA in the mitochondria. HMR_3885 (EC 2.3.1.9), encoded by ACAT1. PMID 10064897, 10806397, 1121274, 11330060, 15733928, 1679347, 16927236, 17236799, 1735445, 1979337, 3194209, 6131897, 6378901, 7911016, 8241273, 3709573.
- 3-hydroxy-L-kynurenine + H+ → 3-hydroxykynurenamine + CO2 in the cytosol. HMR_8091 (EC 4.1.1.28), encoded by DDC.
- 3-hydroxykynurenamine + O2 → 4,8-dihydroxyquinoline + H+ + H2O2 + NH3 in the cytosol. HMR_8092 (EC 1.4.3.4), encoded by MAOB or MAOA.
- H2O + indole-3-acetaldehyde + NAD+ → 2 H+ + indoleacetate + NADH in the mitochondria. HMR_8563 (EC 1.2.1.4, 1.2.1.5), encoded by ALDH2 or ALDH1B1 or ALDH7A1.
- AKG + kynurenine → 4-(2-aminophenyl)-2,4-dioxobutanoate + glutamate in the cytosol. HMR_8564 (EC 2.6.1.7), encoded by AADAT or KYAT3 or KYAT1.
- H+ + melatonin + NADPH + O2 → 6-hydroxymelatonin + H2O + NADP+ in the cytosol. HMR_8566 (EC 1.14.14.1), encoded by CYP1B1 or CYP1A1.